A KEGG organism pathway
Organism: Lactobacillus johnsonii FI9785 (Prokaryotes > Bacteria > Bacilli > Lactobacillus)
Projected from a reference pathway through KEGG orthologs, so not all of it need apply to this organism.

## Interactions and regulation (reference wiring, genes placed by orthology)
- Orthophosphate is linked to the complex of pstB1/pstB2 + pstA + pstC + pstS (relation type not given).
- Orthophosphoric monoester is linked to the complex of phnC + phnE2/FI9785_198b [phnE] + phnD/FI9785_1766 [phnD] (relation type not given).
- L-Aspartate/L-Glutamate/L-Glutamine is linked to the complex of FI9785_619 [peb1A]/FI9785_621 [peb1A] + FI9785_622 [peb1B]/FI9785_623 [peb1B] + FI9785_620 [peb1C] (relation type not given).
- Spermidine/Putrescine is linked to the complex of potA + potB + potC + potD (relation type not given).
- L-Arginine/L-Lysine/L-Histidine is linked to the complex of FI9785_635 [artQ] + FI9785_636 [artR] (relation type not given).
- Maltose/Maltodextrin is linked to msmK/FI9785_1577 [msmX] (relation type not given).
- Betaine/Choline/L-Proline is linked to the complex of proV + FI9785_674 [opuC] (relation type not given).
- Galactose oligosaccharide/Cyclomaltodextrin/Maltodextrin is linked to the complex of msmK/FI9785_1577 [msmX] + malG + malF + malE (relation type not given).
- L-Lysine is linked to the complex of FI9785_146 [lysY] + FI9785_147 [lysX1] (relation type not given).
- Melibiose/Raffinose/Isomaltotriose is linked to msmK/FI9785_1577 [msmX] (relation type not given).
- Mannitol/D-Sorbitol is linked to msmK/FI9785_1577 [msmX] (relation type not given).
- D-Methionine is linked to the complex of metN + FI9785_860 [metI] + metQ (relation type not given).
- Sucrose/Maltose/alpha,alpha-Trehalose is linked to msmK/FI9785_1577 [msmX] (relation type not given).
- Cellobiose is linked to msmK/FI9785_1577 [msmX] (relation type not given).
- alpha-1,5-L-Arabinobiose/alpha-1,5-L-Arabinotriose/alpha-1,5-L-Arabinotetraose is linked to msmK/FI9785_1577 [msmX] (relation type not given).
- Chitobiose is linked to msmK/FI9785_1577 [msmX] (relation type not given).
- D-Glucose/D-Mannose is linked to msmK/FI9785_1577 [msmX] (relation type not given).
- Biotin is linked to the complex of FI9785_129 [ecfT]/FI9785_1499 [ecfT]/FI9785_387 [ecfT] + cbiO1 + cbiO2 (relation type not given).

## Genes
- potD (FI9785_1317): Spermidine/putrescine ABC transporter solute-binding component [K11069]
- potC (FI9785_1318): spermidine/putrescine ABC transporter permease component [K11070]
- potB (FI9785_1319): spermidine/putrescine ABC transporter permease component [K11071]
- potA (FI9785_1320): spermidine/putrescine ABC transporter, ATP-binding protein [K11072; EC 7.6.2.11]
- FI9785_674: ABC-type proline/glycine betaine transport system, permease and substrate binding protein [K05845]
- proV (FI9785_673): ABC-type proline/glycine betaine transport system, ATPase component [K05847; EC 7.6.2.9]
- FI9785_1577: ABC transporter ATPase component [K10112; EC 7.5.2.-]
- msmK (FI9785_291): Multiple sugar-binding transport ATP-binding protein msmK. [K10112; EC 7.5.2.-]
- malE (FI9785_292): maltose ABC transporter substrate binding protein [K15770]
- malF (FI9785_293): putative maltose/maltodextrin ABC transporter permease component [K15771]
- malG (FI9785_294): putative maltose/maltodextrin ABC transporter permease component [K15772]
- rbsD (FI9785_966): high affinity ribose transport protein rbsD. [K06726; EC 5.4.99.62]
- pstS (FI9785_638): phosphate ABC transporter phosphate-binding protein [K02040]
- pstC (FI9785_639): Phosphate ABC transporter, permease protein PstC [K02037]
- pstA (FI9785_640): Phosphate transport system permease protein pstA. [K02038]
- pstB1 (FI9785_641): phosphate ABC transporter, ATP-binding protein [K02036; EC 7.3.2.1]
- pstB2 (FI9785_642): phosphate ABC transporter, ATP-binding protein [K02036; EC 7.3.2.1]
- FI9785_1766: phosphate/phosphite/phosphonate ABC transporters, binding protein [K02044]
- phnD (FI9785_197): extracellular solute-binding protein PhnD [K02044]
- FI9785_198b: phosphate/phosphonate ABC transporter permease component [K02042]
- phnE2 (FI9785_199): phosphate/phosphonate ABC transporter permease component [K02042]
- phnC (FI9785_198): phosphate/phosphonate ABC transporter ATPase component PhnC [K02041; EC 7.3.2.2]
- FI9785_619: amino acid ABC transporter solute-binding component [K10039]
- FI9785_621: amino acid ABC transporter solute-binding component [K10039]
- FI9785_622: ABC-type amino acid transport system, permease component [K10040]
- FI9785_623: unnamed protein product [K10040]
- FI9785_620: amino acid ABC transporter ATPase component [K10041; EC 7.4.2.1]
- FI9785_635: ABC transporter permease component [K17077]
- FI9785_636: ABC transporter ATPase component [K23060; EC 7.4.2.1]
- FI9785_147: ABC transporter permease component [K17073]
- FI9785_146: ABC transporter ATPase component [K17076]
- metQ (FI9785_858): ABC transporter substrate-binding protein, MetQ related [K02073]
- FI9785_860: ABC transporter permease component [K02072]
- metN (FI9785_859): Methionine import ATP-binding protein MetN, ABC transporter ATPase component [K02071]
- FI9785_129: ABC transporter, permease protein [K16785]
- FI9785_1499: ABC-type transport system, permease component [K16785]
- FI9785_387: ABC-type cobalt transport system, permease component, CbiQ related [K16785]
- cbiO1 (FI9785_385): cobalt transporter ATP-binding subunit cbiO 1 [K16786; EC 7.-.-.-]
- cbiO2 (FI9785_386): Cobalt import ATP-binding protein cbiO 2 [K16787; EC 7.-.-.-]
- FI9785_1493: hypothetical protein predicted by Glimmer/Critica [K20491]
- FI9785_1494: ABC transporter ATPase component [K20490]
- FI9785_761: ABC transporter ATPase and permease components [K18889]
- FI9785_762: ABC transporter ATPase and permease components [K18890]
- FI9785_617: ABC transporter ATPase and permease components [K18891]
- FI9785_618: ABC transporter ATPase and permease components [K18892]
- FI9785_1664: ABC transporter ATPase and permease components [K18887]
- FI9785_1663: ABC transporter ATPase and permease components [K18888]
- cydC (FI9785_1764): ABC transporter, CydDC cysteine exporter (CydDC-E) family, permease/ATP-binding protein CydC [K16012]
- cydD (FI9785_1763): ABC transporter, CydDC cysteine exporter (CydDC-E) family, permease/ATP-binding protein CydD [K16013]
- FI9785_1085: ABC transporter ATPase component [K19350]
- FI9785_783: ABC transporter ATPase component [K19350]

This pathway is ABC transporters - Lactobacillus johnsonii FI9785.
KEGG pathway ljf02010
Class: Environmental Information Processing > Membrane transport
